Aminosugar metabolism in Helicobacter pylori Puno120
Subsystem of AGORA2 Helicobacter pylori Puno120, a genome-scale metabolic model of Helicobacter pylori Puno120, version 2.01. It holds 12 reactions and 17 genes.
Reactions are grouped by the subsystem they have in other AGORA2 strains.

1. Phosphoacetylglucosamine Mutase, EC 5.4.2.3
   N-acetyl-D-glucosamine 6-phosphate(2-) <-> N-Acetyl-D-glucosamine 1-phosphate  (cytoplasm)
   Genes: WP_001172168.1 or HPPN120_RS05545

2. UDP-N-Acetylglucosamine Diphosphorylase, EC 2.7.7.23
   N-Acetyl-D-glucosamine 1-phosphate + H+ + UTP -> Diphosphate + UDP-N-acetyl-alpha-D-glucosamine(2-)  (cytoplasm)
   Genes: 1055528.4.652_5_4.peg

3. UDP-N-acetylglucosamine 2-epimerase, EC 5.1.3.14
   UDP-N-acetyl-alpha-D-glucosamine(2-) <-> UDP-N-acetyl-D-mannosamine  (cytoplasm)
   Genes: WP_049780458.1 or HPPN120_RS04010

4. UDP-N-acetyl-D-glucosamine 2-epimerase (Hydrolysis), EC 3.2.1.183, 5.1.3.14, 5.1.3.7
   H2O + UDP-N-acetyl-alpha-D-glucosamine(2-) <-> N-acetyl-D-mannosamine + H+ + UDP  (cytoplasm)
   Genes: WP_049780458.1 or HPPN120_RS04010

5. N-acetylneuraminate synthase, EC 2.5.1.56, 4.1.3.19
   N-acetyl-D-mannosamine + H2O + Phosphoenolpyruvate -> N-acetylneuraminate + phosphate  (cytoplasm)
   Genes: WP_000345619.1 or HPPN120_RS04015 or WP_000655137.1

6. CMP Sialic Acid Synthase, EC 2.7.7.43
   N-acetylneuraminate + CTP -> CMP-N-acetyl-beta-neuraminate(2-) + Diphosphate  (cytoplasm)
   Genes: HPPN120_RS01600 or HPPN120_RS04005

7. UDP-N-Acetylglucosamine 4-Epimerase, EC 5.1.3.7
   UDP-N-acetyl-alpha-D-glucosamine(2-) <-> UDP-N-acetyl-D-galactosamine(2-)  (cytoplasm)
   Genes: WP_001196147.1 or HPPN120_RS05110

8. UDP-N-acetylglucosamine acyltransferase, EC 2.3.1.129
   (R)-3-Hydroxytetradecanoyl-[acyl-carrier protein] + UDP-N-acetyl-alpha-D-glucosamine(2-) <-> acyl carrier protein + UDP-3-O-(3-hydroxytetradecanoyl)-N-acetylglucosamine  (cytoplasm)
   Genes: HPPN120_RS06550 or WP_000034123.1

9. UDP-N-acetylglucosamine 1-carboxyvinyltransferase (EC 2.5.1.7)
   Phosphoenolpyruvate + UDP-N-acetyl-alpha-D-glucosamine(2-) <-> phosphate + UDP-N-acetyl-3-O-(1-carboxyvinyl)-D-glucosamine  (cytoplasm)
   Genes: HPPN120_RS03325 or WP_000346532.1

10. N-Acetylneuraminate 9-Phosphate Pyruvate-Lyase (Pyruvate-Phosphorylating), EC 2.5.1.57
   N-acetyl-D-mannosamine 6-phosphate(2-) + H2O + Phosphoenolpyruvate -> N-Acetylneuraminate 9-phosphate + phosphate  (cytoplasm)
   Genes: WP_000655137.1

11. UDPglucosamine 4-epimerase
   UDP-glucosamine <-> UDP-galactosamine  (cytoplasm)
   Genes: WP_001196147.1 or HPPN120_RS05110

12. Glutamine-Fructose-6-Phosphate Transaminase, EC 2.6.1.16
   D-Fructose 6-phosphate + L-glutamine -> D-Glucosamine 6-phosphate + L-glutamate  (cytoplasm)
   Genes: 1055528.4.1493.peg